Carbon fixation pathways in prokaryotes in Pseudomonas mendocina (strain NK-01)
Subsystem of Path2Models BMID000000140956, a genome-scale metabolic model of Pseudomonas mendocina (strain NK-01). It holds 30 reactions and 106 genes.
The model assigns no subsystems; reactions are grouped by the KEGG pathway of their KEGG reaction, so a group may be only a fragment of its pathway. Arrows are two-way because the pipeline did not curate directions.

- ADP + phosphate + succinyl-CoA(5-) <=> CoA + succinate(2-) + ATP in the intracellular. Succinate:CoA ligase (ADP-forming) (EC 6.2.1.4, 6.2.1.5), encoded by MDS_2263 or MDS_2264.
- H(+) + succinate(2-) + FAD <=> H(+) + FADH2 + fumarate(2-) in the intracellular. Succinate:(acceptor) oxidoreductase (EC 1.3.5.1, 1.3.99.1), encoded by MDS_2256 or MDS_2257 or MDS_2258 or MDS_2259.
- H2O + fumarate(2-) <=> (S)-malate in the intracellular. (S)-malate hydro-lyase (fumarate-forming) (EC 4.2.1.2), encoded by MDS_3157 or MDS_3557 or MetaCyc_GIWS_3204_MONOMER or MetaCyc_GIWS_3609_MONOMER.
- succinyl-CoA(5-) + (S)-malate <=> (S)-malyl-CoA + succinate(2-) in the intracellular. succinyl-CoA:malate CoA-transferase (EC 2.8.3.-), encoded by MDS_2263 or MDS_2264.
- acetyl-CoA(4-) + glyoxylate <=> (S)-malyl-CoA in the intracellular. (3S)-3-carboxy-3-hydroxypropanoyl-CoA glyoxylate-lyase (acetyl-CoA-forming) (EC 4.1.3.24), no gene assigned.
- H(+) + NADH(2-) + oxaloacetate <=> NAD(+) + (S)-malate in the intracellular. (S)-malate:NAD+ oxidoreductase (EC 1.1.1.299, 1.1.1.37, 1.1.1.38), no gene assigned.
- H(+) + NADH(2-) + acetoacetyl-CoA(4-) <=> (S)-3-hydroxybutanoyl-CoA(4-) + NAD(+) in the intracellular. (S)-3-Hydroxybutanoyl-CoA:NAD+ oxidoreductase (EC 1.1.1.157, 1.1.1.211, 1.1.1.35), encoded by MDS_1633 or MDS_2116 or MDS_2754 or MDS_0539 or MDS_2863.
- H2O + crotonoyl-CoA(4-) <=> (S)-3-hydroxybutanoyl-CoA(4-) in the intracellular. (S)-3-Hydroxybutanoyl-CoA hydro-lyase (EC 4.2.1.-, 4.2.1.116, 4.2.1.17, 4.2.1.55), encoded by MDS_1633 or MDS_2116 or MDS_2222 or MDS_2614 or MDS_2861 or MetaCyc_GIWS_1442_MONOMER or MetaCyc_GIWS_1443_MONOMER or MetaCyc_GIWS_2050_MONOMER or MetaCyc_GIWS_2250_MONOMER or MetaCyc_GIWS_2647_MONOMER or MetaCyc_GIWS_2785_MONOMER or MetaCyc_GIWS_2900_MONOMER or MetaCyc_GIWS_2912_MONOMER or MetaCyc_GIWS_3606_MONOMER.
- H(+) + NADH(2-) + (6R)-5,10-methylenetetrahydrofolate <=> 5-methyltetrahydrofolate(2-) + NAD(+) in the intracellular. 5-methyltetrahydrofolate:NAD+ oxidoreductase (EC 1.5.1.20), encoded by MDS_0096 or MDS_0480 or MetaCyc_GIWS_96_MONOMER or MetaCyc_GIWS_481_MONOMER.
- H2O + cis-aconitate(3-) <=> isocitrate(3-) in the intracellular. isocitrate hydro-lyase (cis-aconitate-forming) (EC 4.2.1.3), encoded by MDS_2127 or MDS_2638 or MDS_2995.
- CO(2) + 2-oxoglutarate + NADPH <=> NADP(+) + isocitrate(3-) in the intracellular. Isocitrate:NADP+ oxidoreductase (decarboxylating) (EC 1.1.1.42), encoded by MDS_2373 or MDS_2374.
- H(+) + malonyl-CoA(5-) + NADPH <=> CoA + 3-oxopropanoate + NADP(+) in the intracellular. 3-oxopropanoate:NADP+ oxidoreductase (CoA-malonylating) (EC 1.2.1.-, 1.2.1.18, 1.2.1.75), encoded by MDS_1433 or MDS_4000.
- (6R)-5,10-methylenetetrahydrofolate + NADP(+) <=> (6R)-5,10-methenyltetrahydrofolate + NADPH in the intracellular. 5,10-methylenetetrahydrofolate:NADP+ oxidoreductase (EC 1.5.1.5), encoded by MDS_2148 or MetaCyc_GIWS_2173_MONOMER.
- H2O + (6R)-5,10-methenyltetrahydrofolate <=> H(+) + 10-formyltetrahydrofolate(2-) in the intracellular. 5,10-Methenyltetrahydrofolate 5-hydrolase (decyclizing) (EC 3.5.4.9, 6.3.4.3), encoded by MDS_2148 or MetaCyc_GIWS_2173_MONOMER.
- ATP + formate + (6S)-5,6,7,8-tetrahydrofolate <=> 10-formyltetrahydrofolate(2-) + ADP + phosphate in the intracellular. Formate:tetrahydrofolate ligase (ADP-forming) (EC 3.5.4.9, 6.3.4.3), encoded by MDS_0793 or MDS_3275 or MDS_3730 or MetaCyc_GIWS_2173_MONOMER.
- formate + NADP(+) <=> CO(2) + NADPH in the intracellular. formate:NADP+ oxidoreductase (EC 1.2.1.2, 1.2.1.43), encoded by MDS_0446 or MDS_0447 or MDS_0448 or MDS_0449 or MDS_0823 or MDS_0824 or MDS_0825 or MDS_0826 or MDS_4225 or MDS_4226 or MDS_4227 or MetaCyc_GIWS_449_MONOMER or MetaCyc_GIWS_450_MONOMER or MetaCyc_GIWS_4285_MONOMER or MetaCyc_GIWS_4286_MONOMER or MetaCyc_GIWS_4287_MONOMER.
- H(+) + oxaloacetate + phosphate <=> CO(2) + H2O + phosphoenolpyruvate in the intracellular. phosphate:oxaloacetate carboxy-lyase (adding phosphate;phosphoenolpyruvate-forming) (EC 4.1.1.31), encoded by MDS_3687 or MDS_0427.
- H(+) + CO(2) + reduced ferredoxin + acetyl-CoA(4-) <=> CoA + oxidized ferredoxin + pyruvate in the intracellular. pyruvate:ferredoxin 2-oxidoreductase (CoA-acetylating) (EC 1.2.7.-, 1.2.7.1), encoded by MDS_0648 or MDS_0649 or MDS_1155 or MDS_2262.
- 2 H(+) + CO(2) + 2 reduced ferredoxin + succinyl-CoA(5-) <=> CoA + 2 oxidized ferredoxin + 2-oxoglutarate in the intracellular. 2-oxoglutarate:ferredoxin oxidoreductase (decarboxylating) (EC 1.2.7.3), encoded by MDS_1155 or MDS_2260 or MDS_2261 or MDS_2262.
- pyruvate + ATP + bicarbonate <=> H(+) + oxaloacetate + ADP + phosphate in the intracellular. Pyruvate:carbon-dioxide ligase (ADP-forming) (EC 6.4.1.1), encoded by MDS_4822 or MDS_4823 or MDS_1763 or MDS_1764 or MDS_1765 or MetaCyc_GIWS_4282_MONOMER or MetaCyc_GIWS_4899_MONOMER or MetaCyc_GIWS_4900_MONOMER.
- CoA + citrate + ATP <=> acetyl-CoA(4-) + oxaloacetate + ADP + phosphate in the intracellular. acetyl-CoA:oxaloacetate C-acetyltransferase [(pro-S)-carboxymethyl-forming, ADP-phosphorylating] (EC 2.3.3.8, 4.1.3.6), encoded by MDS_2255 or MDS_2827 or MDS_3403.
- diphosphate(3-) + AMP + acetyl-CoA(4-) <=> CoA + acetate + ATP in the intracellular. Acetate:CoA ligase (AMP-forming) (EC 6.2.1.1), encoded by MDS_2685 or MDS_3395 or MDS_3901 or MetaCyc_GIWS_3446_MONOMER or MetaCyc_GIWS_3959_MONOMER.
- acetyl phosphate(2-) + ADP <=> acetate + ATP in the intracellular. ATP:acetate phosphotransferase (EC 2.7.2.1, 2.7.2.15), encoded by MDS_3946 or MetaCyc_GIWS_4006_MONOMER.
- CoA + acetoacetyl-CoA(4-) <=> 2 acetyl-CoA(4-) in the intracellular. Acetyl-CoA:acetyl-CoA C-acetyltransferase (EC 2.3.1.16, 2.3.1.9), encoded by MDS_0849 or MDS_1190 or MDS_2115 or MDS_2683 or MDS_3526 or MDS_3963 or MDS_4125.
- CoA + acetyl phosphate(2-) <=> acetyl-CoA(4-) + phosphate in the intracellular. acetyl-CoA:phosphate acetyltransferase (EC 2.3.1.8), encoded by MDS_3947 or MetaCyc_GIWS_4007_MONOMER.
- H(+) + malonyl-CoA(5-) + ADP + phosphate <=> acetyl-CoA(4-) + ATP + bicarbonate in the intracellular. Acetyl-CoA:carbon-dioxide ligase (ADP-forming) (EC 6.4.1.2), encoded by MDS_0800 or MDS_0801 or MDS_2003 or MDS_3314.
- H2O + pyruvate + ATP <=> 2 H(+) + AMP + phosphoenolpyruvate + phosphate in the intracellular. ATP:pyruvate,water phosphotransferase (EC 2.7.9.2), encoded by MDS_2635 or MDS_1903 or MDS_3552 or MetaCyc_GIWS_2668_MONOMER.
- H2O + cis-aconitate(3-) <=> citrate in the intracellular. citrate hydro-lyase (cis-aconitate-forming) (EC 4.2.1.3, 4.2.1.4), encoded by MDS_2127 or MDS_2638 or MDS_2995 or MetaCyc_GIWS_2152_MONOMER or MetaCyc_GIWS_2671_MONOMER or MetaCyc_GIWS_3039_MONOMER.
- H2O + acryloyl-CoA(4-) <=> 3-hydroxypropanoyl-CoA(4-) in the intracellular. 3-Hydroxypropionyl-CoA hydro-lyase (EC 4.2.1.116, 4.2.1.17), encoded by MDS_1633 or MDS_2116 or MDS_2222 or MDS_2614 or MDS_2861.
- (3S)-citramalyl-CoA(5-) <=> mesaconyl-C4-CoA + H2O in the intracellular. (3S)-citramalyl-CoA hydro-lyase (mesaconyl-C4-CoA-forming), encoded by MDS_3407.